Bile acid metabolism in Streptococcus agalactiae GB00247
Subsystem of AGORA2 Streptococcus agalactiae GB00247, a genome-scale metabolic model of Streptococcus agalactiae GB00247, version 2.01. It holds 4 reactions and 7 genes.

1. 7alpha,12alpha-dihydroxy-3-oxochol-4-enoate hydro-lyase (DHOCEHL)
   7alpha,12alpha-Dihydroxy-3-oxochol-4-enoate ⇌ Water + 12alpha-Hydroxy-3-oxochola-4,6-dienoate  (cytosol)
   Genes: WP_000022836.1

2. Glycodeoxycholate hydrolysis by bile salt hydrolase (EC 3.5.1.24) (GDCABSHe)
   Glycodeoxycholic Acid + Water → deoxycholic acid + Glycine + proton  (extracellular space)
   Genes: SAG0321_RS119860 or QOR44_RS09060 or QOR44_RS03605 or WP_001866146.1 or QOR44_RS00735

3. rxn03289 (HC01459OR)
   3alpha,7alpha,12alpha,24-Tetrahydroxy-5beta-cholestanoyl-CoA + Nicotinamide adenine dinucleotide ⇌ 3alpha,7alpha,12alpha-trihydroxy-24-oxo-5beta-cholestan-26-oyl-CoA(4-) + proton + Nicotinamide adenine dinucleotide - reduced  (cytosol)
   Genes: SAG0321_RS115005

4. Taurodeoxycholate hydrolysis by bile salt hydrolase (EC 3.5.1.24) (TDCABSHe)
   Water + Taurodeoxycholic acid → deoxycholic acid + Taurine  (extracellular space)
   Genes: SAG0321_RS119860 or QOR44_RS09060 or QOR44_RS03605 or QOR44_RS00735 or WP_001866146.1